AGORA2 Escherichia coli KTE174: genome-scale metabolic model of Escherichia coli KTE174 (version 2.01)
AGORA2 reconstructs the metabolism of human-associated microbes: drafts from KBase/ModelSEED refined with the DEMETER pipeline (Heinken et al. 2023, PMID 36658342).

The model has 3561 reactions, 3099 metabolites and 1431 genes. Metabolites by compartment: cytosol 1997, extracellular space 551, periplasm 551.

Subsystems (reactions, genes):
- Transport, periplasmatic: 1137, 0
- Exchange/demand reaction: 571, 113
- Glycerophospholipid metabolism: 205, 76
- Drug metabolism: 182, 4
- Fatty acid synthesis: 133, 15
- Nucleotide interconversion: 86, 76
- Arginine and proline metabolism: 47, 76
- Cell wall biosynthesis: 40, 37
- Reactions with no subsystem: 39, 18
- Glycolysis/gluconeogenesis: 37, 67
- Pyruvate metabolism: 34, 78
- Xenobiotics metabolism: 34, 41
- Valine, leucine, and isoleucine metabolism: 31, 40
- Lipopolysaccharide biosynthesis: 31, 34
- Pentose and glucuronate interconversions: 30, 59
- Pentose phosphate pathway: 30, 43
- Methionine and cysteine metabolism: 30, 43
- Folate metabolism: 29, 32
- Ubiquinone and other terpenoid-quinone biosynthesis: 28, 18
- Fructose and mannose metabolism: 28, 63
- Citric acid cycle: 26, 46
- Starch and sucrose metabolism: 26, 28
- Flavonoid, isoflavonoid, and polyphenol metabolism: 23, 21
- Glycine, serine, alanine, and threonine metabolism: 23, 41
- Pyrimidine synthesis: 23, 22
- Fatty acid oxidation: 22, 24
- Lysine metabolism: 21, 25
- Glyoxylate and dicarboxylate metabolism: 20, 41
- Vitamin B12 metabolism: 20, 13
- NAD metabolism: 20, 31
- Terpenoid backbone biosynthesis: 20, 17
- Phenylalanine metabolism: 20, 28
- Biotin metabolism: 19, 12
- Tryptophan metabolism: 18, 29
- Aminosugar metabolism: 18, 35
- Peptide metabolism: 18, 10
- Purine catabolism: 17, 28
- Pyrimidine catabolism: 16, 23
- Propanoate metabolism: 16, 31
- Miscellaneous: 16, 27
- Vitamin B2 metabolism: 16, 23
- Histidine metabolism: 16, 18
- Vitamin B6 metabolism: 15, 22
- Sulfur metabolism: 15, 23
- Thiamine metabolism: 15, 23
- Galactose metabolism: 15, 25
- CoA synthesis: 13, 11
- Purine synthesis: 13, 14
- Sphingolipid metabolism: 13, 8
- Glutathione metabolism: 12, 24
- Glutamate metabolism: 12, 18
- Alanine and aspartate metabolism: 12, 19
- Butanoate metabolism: 11, 13
- Inositol phosphate metabolism: 11, 10
- Tyrosine metabolism: 9, 21
- Heme synthesis: 9, 11
- Ascorbate and aldarate metabolism: 8, 11
- Beta-alanine metabolism: 8, 17
- Urea cycle: 8, 18
- Nucleotide sugar metabolism: 7, 15
- N-glycan degradation: 7, 8
- Bile acid metabolism: 6, 2
- Others: 6, 8
- Methane metabolism: 5, 6
- Plant polysaccharide degradation: 5, 4
- Cholesterol metabolism: 5, 5
- O-glycan degradation: 5, 3
- Unassigned: 5, 8
- Aminobenzoate degradation: 4, 6
- Nucleotide salvage pathway: 4, 6
- Phenylpropanoid biosynthesis: 4, 2
- Squalene and cholesterol synthesis: 4, 7
- Primary amine metabolism: 4, 6
- Geraniol degradation: 4, 11
- Nitrogen metabolism: 4, 4
- Vitamin A metabolism: 4, 13
- Zeatin biosynthesis: 3, 4
- Fluorobenzoate degradation: 3, 1
- Benzoate degradation: 3, 2
- Steroid metabolism: 3, 5
- Tetrahydrobiopterin metabolism: 3, 2
- Fatty acid biosynthesis: 3, 2
- Taurine and hypotaurine metabolism: 3, 7
- ROS detoxification: 3, 8
- Toluene degradation: 2, 3
- Atrazine degradation: 2, 2
- Oxidative phosphorylation: 2, 3
- Biosynthesis of siderophore group nonribosomal peptides: 2, 5
- Diterpenoid biosynthesis: 2, 1
- tRNA Charging: 2, 3
- Bile acid synthesis: 2, 11
- Histone phosphorylation: 2, 5
- Limonene and pinene degradation: 2, 3
- Naphthalene degradation: 2, 5
- CoA catabolism: 2, 3
- Isoquinoline alkaloid biosynthesis: 2, 2
- Selenoamino acid metabolism: 2, 6
- Carbon fixation pathways in prokaryotes: 1, 5
- Glycine, serine and threonine metabolism: 1, 1
- Ether lipid metabolism: 1, 1
- Transport, extracellular: 1, 0
- C5-branched dibasic acid metabolism: 1, 2
- Nicotine degradation: 1, 1
- Heparan sulfate degradation: 1, 1
- Glycosphingolipid metabolism: 1, 2
- Arachidonic acid metabolism: 1, 2
- D-Arginine and D-ornithine metabolism: 1, 2
- Cyanoamino acid metabolism: 1, 2
- Lipoate metabolism: 1, 2
- Carbon fixation in photosynthetic organisms: 1, 1